Benzoate degradation in Phocaeicola vulgatus
Subsystem of 821.4637 (emmamglass/ProbioticsAndWomensHealth), a genome-scale metabolic model of Phocaeicola vulgatus. It holds 4 reactions and 4 genes.
The model file names no subsystems; reactions are grouped by the subsystem or pathway that their identifiers have in BiGG, VMH, KEGG or MetaCyc, so a group may be only a fragment of its pathway.
Gene identifiers with a prefix, such as bvu:BVU_2208, appear to be sequence matches in KEGG and can belong to other species.

1. 4-Carboxymuconolactone carboxy-lyase, EC 4.1.1.44
   4-Carboxymuconolactone + H+ → 3-oxoadipate-enol-lactone + CO2  (cytosol)
   Genes: bvu:BVU_2208 or vbc:C5Q97_18630

2. Catechol:oxygen 2,3-oxidoreductase(decyclizing), EC 1.13.11.2
   Catechol + O2 → 2-Hydroxymuconic semialdehyde + H+  (cytosol)
   Genes: sdj:NCTC13534_00262

3. 2,3-dihydroxybenzenesulfonate 2,3-dioxygenase, EC 1.13.11.2
   3-Sulfocatechol + H2O + O2 → 2 H+ + Sulfite + 2-Hydroxymuconate  (cytosol)
   Genes: sdj:NCTC13534_00262

4. 4-oxalocrotonate tautomerase, EC 5.3.2.-, 5.3.2.6
   2-Hydroxymuconate ⇌ 4-Oxalocrotonate  (cytosol)
   Genes: bun:Bun01g_25710

Genes: bvu:BVU_2208, vbc:C5Q97_18630, bun:Bun01g_25710, sdj:NCTC13534_00262